2702.522 (emmamglass/bacterialvaginosis_interactions): Nitrogen metabolism
Organism: Gardnerella vaginalis
3 reactions and 5 genes.
The model file names no subsystems; reactions are grouped by the subsystem or pathway that their identifiers have in BiGG, VMH, KEGG or MetaCyc, so a group may be only a fragment of its pathway.
The model names genes by KEGG entries, such as gvg:HMPREF0421_20758. These are probably homologs, not this organism's own genes.

1. ATP:carbamate phosphotransferase, EC 2.7.2.2
   Carbamate + ATP ⇌ ADP + Carbamoylphosphate  (cytosol)
   Genes: gvg:HMPREF0421_20758 or haxi:HAALTHF_04080n or gvg:HMPREF0421_20757

2. ammonium-hydroxide:NADP+ oxidoreductase, EC 1.7.1.4
   Nitrite + 3 NADH + 4 H+ → NH4OH + H2O + 3 NAD  (cytosol)
   Genes: mah:MEALZ_2286

3. reduced ferredoxin:dinitrogen oxidoreductase (ATP-hydrolysing), EC 1.18.6.1
   N2 + 8 Reducedferredoxin + 16 H2O + 16 ATP ⇌ 8 Oxidizedferredoxin + H2 + 16 ADP + 16 Phosphate + 2 NH3 + 6 H+  (cytosol)
   Genes: cyp:PCC8801_1785